# De Novo Triacylglycerol Biosynthesis TG(14:1(9Z)/24:0/20:4(8Z,11Z,14Z,17Z)) (SMP0154224)

Organism: Bos taurus
Category: Metabolite Pathway / Metabolic
Propagated by homology from SMP0020775

## Description
A triglyceride (TG, triacylglycerol, TAG, or triacylglyceride) is an ester derived from glycerol and three fatty acids. Triglycerides are the main constituents of body fat in humans and other animals, as well as vegetable fat. They are also present in the blood to enable the bidirectional transference of adipose fat and blood glucose from the liver, and are a major component of human skin oils. (Wikipedia) De novo biosynthesis of triglycerides is also known as the phosphatidic acid pathway, and it is mainly associated with the liver and adipose tissue. All membrane-localized enzymes are coloured dark green in the image. First, dihydroxyacetone phosphate (or glycerone phosphate) from glycolysis is used by the cytosolic enzyme glycerol-3-phosphate dehydrogenase [NAD(+)] to synthesize sn-glycerol 3-phosphate. Second, the mitochondrial outer membrane enzyme glycerol-3-phosphate acyltransferase esterifies an acyl-group to the sn-1 position of sn-glycerol 3-phosphate to form 1-acyl-sn-glycerol 3-phosphate (lysophosphatidic acid or LPA). The next three steps are localized to the endoplasmic reticulum membrane. The enzyme 1-acyl-sn-glycerol-3-phosphate acyltransferase converts LPA into phosphatidic acid (1,2-diacyl-sn-glycerol 3-phosphate) by esterifying an acyl-group to the sn-2 position of the glycerol backbone. Next, magnesium-dependent phosphatidate phosphatase catalyzes the conversion of phosphatidic acid into diacylglycerol. Last, the enzyme diacylglycerol O-acyltransferase synthesizes triacylglycerol from diacylglycerol and a fatty acyl-CoA.

## Reactions among these elements
1. Dihydroxyacetone phosphate + NADH => Glycerol 3-phosphate + NAD; catalyst: Glycerol-3-phosphate dehydrogenase [NAD(+)], cytoplasmic (GPD1)
2. Myristoleoyl-CoA + Glycerol 3-phosphate => Coenzyme A + LysoPA(14:1(9Z)/0:0); catalyst: Glycerol-3-phosphate acyltransferase (GNPAT)
3. LysoPA(14:1(9Z)/0:0) + Tetracosanoyl-CoA   => Coenzyme A + PA(14:1(9Z)/24:0); catalyst: 1-Acyl-sn-glycerol-3-phosphate acyltransferase (AGPAT1)
4. PA(14:1(9Z)/24:0) + Water => DG(14:1(9Z)/24:0/0:0) + Phosphate; catalyst: Phosphatidate phosphatase
5. DG(14:1(9Z)/24:0/0:0) + Eicosatetraenoyl-CoA => TG(14:1(9Z)/24:0/20:4(8Z,11Z,14Z,17Z)) + Coenzyme A; catalyst: Diacylglycerol O-acyltransferase

## Proteins
Glycerol-3-phosphate dehydrogenase [NAD(+)], cytoplasmic (GPD1, Q5EA88)

## Metabolites
Coenzyme A; DG(14:1(9Z)/24:0/0:0); Dihydroxyacetone phosphate; Eicosatetraenoyl-CoA; Glycerol 3-phosphate; Hydrogen Ion; LysoPA(14:1(9Z)/0:0); Myristoleoyl-CoA; NAD; NADH; PA(14:1(9Z)/24:0); Phosphate; Tetracosanoyl-CoA  ; TG(14:1(9Z)/24:0/20:4(8Z,11Z,14Z,17Z)); Water

## References
PMID 16305752, PMID 16276094, PMID 11860120, PMID 19393038, PMID 11827942, PMID 12077321